Duganella_sp_CF402 (ranjanpornl/smetana_tests): Amino Acid Metabolism
Organism: Duganella sp. CF402
16 reactions and 2 genes.
The model file names no subsystems; reactions are grouped by the subsystem or pathway that their identifiers have in BiGG, VMH, KEGG or MetaCyc, so a group may be only a fragment of its pathway.

1. 2-Acetolactate methylmutase (2ACLMM)
   (S)-2-Acetolactate => 2-Oxo-3-hydroxyisovalerate  (cytosol)

2. (R)-2,3-Dihydroxy-3-methylbutanoate:NADP+ oxidoreductase (KARA4)
   (R)-2,3-Dihydroxy-3-methylbutanoate + NADP+ <=> 2-Oxo-3-hydroxyisovalerate + H+ + NADPH  (cytosol)

3. Acetolactate synthase (ACLS_b), EC 2.2.1.6
   (S)-2-Acetolactate + Thiamine diphosphate <=> Hydroxy ethyl Thiamin diphosphate + Pyruvate  (cytosol)

4. O3-Acetyl-L-serine acetate-lyase (adding hydrogen sulfide) (ACSERHS)
   O-Acetyl-L-serine + Reduced thioredoxin + Thiosulfate => Acetate + L-Cysteine + Sulfite + Oxidized thioredoxin + H+  (cytosol)

5. Aminopeptidase (AMPEP16)
   H2O + Lysine-glutamine-glycine tripeptide => L-Glutamate + Glycine + L-Lysine  (cytosol)
   Genes: Ga0066743_3115

6. Ornithine transacetylase (ORNTAC), EC 2.3.1.35
   N2-Acetyl-L-ornithine + L-Glutamate <=> N-Acetyl-L-glutamate + Ornithine  (cytosol)
   Genes: Ga0066743_4150

7. Ornithine carbamoyltransferase (OCBT_2)
   Carbamoyl phosphate + Ornithine <=> L-Citrulline + H+ + Phosphate  (cytosol)

8. Ornithine cyclodeaminase (ORNCD_2)
   Ornithine => Ammonium + L-Proline  (cytosol)

9. Aspartate-semialdehyde dehydrogenase (ASAD_1)
   4-Phospho-L-aspartate + NADPH + H+ <=> L-Aspartate 4-semialdehyde + NADP+ + Phosphate  (cytosol)

10. L-Aspartate 2-oxoglutarate aminotransferase (LASP2OA)
   L-Arogenate + Oxaloacetate <=> L-Aspartate + Prephenate + H+  (cytosol)

11. 5-methyltetrahydropteroyltriglutamate methyltransferase (MHPGLUT2)
   S-Adenosyl-L-homocysteine + H+ + 5 Methyltetrahydropteroyltri L glutamate C25H36N8O12 <=> S-Adenosyl-L-methionine + Tetrahydropteroyltri L glutamate C24H34N8O12  (cytosol)

12. Pyridoxal-5-phosphate synthase (PLPS_1)
   Glyceraldehyde 3-phosphate + L-Glutamine + D-Ribulose 5-phosphate => L-Glutamate + 3 H2O + H+ + Phosphate + Pyridoxal 5'-phosphate  (cytosol)

13. 3-phosphoshikimate 1-carboxyvinyltransferase (PSCVT_1)
   Phosphoenolpyruvate + Shikimate 5-phosphate <=> 5-O-(1-Carboxyvinyl)-3-phosphoshikimate + Phosphate  (cytosol)

14. 2 oxobutanoyl coa phosphotransacetylation (PTAILE)
   2-Methylbutanoyl-CoA + Phosphate => 2 methylbutanoyl p + CoA  (cytosol)

15. 2 methylbutanoyl p acyl kinase (ACKILE)
   2 methylbutanoyl p + ADP => 2 methyl butanoic acid + ATP  (cytosol)

16. 2 methylbutanoic acid transport H symport (2MBAt6)
   2 methyl butanoic acid [cytosol] + H+ [cytosol] <=> 2 methyl butanoic acid [extracellular space] + H+ [extracellular space]

Genes: Ga0066743_3115, Ga0066743_4150